Transport [vm, ce] in Saccharomyces cerevisiae S288C
Subsystem of Model Exported from COBRA Toolbox (hongzhonglu/yeast_GEM_multi_omics_analysis), a genome-scale metabolic model of Saccharomyces cerevisiae S288C. It holds 8 reactions.

- 1-phosphatidyl-1D-myo-inositol 3,5-bisphosphate (1-16:0, 2-16:1) (s_3416) <=> 1-phosphatidyl-1D-myo-inositol 3,5-bisphosphate (1-16:0, 2-16:1) (s_3592) in the cytoplasm. 1-phosphatidyl-1D-myo-inositol 3,5-bisphosphate (1-16:0, 2-16:1) transport, vacuolar membrane-cell envelope, no gene assigned.
- 1-phosphatidyl-1D-myo-inositol 3,5-bisphosphate (1-16:1, 2-16:1) (s_3417) <=> 1-phosphatidyl-1D-myo-inositol 3,5-bisphosphate (1-16:1, 2-16:1) (s_3593) in the cytoplasm. 1-phosphatidyl-1D-myo-inositol 3,5-bisphosphate (1-16:1, 2-16:1) transport, vacuolar membrane-cell envelope, no gene assigned.
- 1-phosphatidyl-1D-myo-inositol 3,5-bisphosphate (1-18:0, 2-16:1) (s_3418) <=> 1-phosphatidyl-1D-myo-inositol 3,5-bisphosphate (1-18:0, 2-16:1) (s_3594) in the cytoplasm. 1-phosphatidyl-1D-myo-inositol 3,5-bisphosphate (1-18:0, 2-16:1) transport, vacuolar membrane-cell envelope, no gene assigned.
- 1-phosphatidyl-1D-myo-inositol 3,5-bisphosphate (1-18:1, 2-16:1) (s_3419) <=> 1-phosphatidyl-1D-myo-inositol 3,5-bisphosphate (1-18:1, 2-16:1) (s_3595) in the cytoplasm. 1-phosphatidyl-1D-myo-inositol 3,5-bisphosphate (1-18:1, 2-16:1) transport, vacuolar membrane-cell envelope, no gene assigned.
- 1-phosphatidyl-1D-myo-inositol 3,5-bisphosphate (1-16:0, 2-18:1) (s_3420) <=> 1-phosphatidyl-1D-myo-inositol 3,5-bisphosphate (1-16:0, 2-18:1) (s_3596) in the cytoplasm. 1-phosphatidyl-1D-myo-inositol 3,5-bisphosphate (1-16:0, 2-18:1) transport, vacuolar membrane-cell envelope, no gene assigned.
- 1-phosphatidyl-1D-myo-inositol 3,5-bisphosphate (1-16:1, 2-18:1) (s_3421) <=> 1-phosphatidyl-1D-myo-inositol 3,5-bisphosphate (1-16:1, 2-18:1) (s_3597) in the cytoplasm. 1-phosphatidyl-1D-myo-inositol 3,5-bisphosphate (1-16:1, 2-18:1) transport, vacuolar membrane-cell envelope, no gene assigned.
- 1-phosphatidyl-1D-myo-inositol 3,5-bisphosphate (1-18:0, 2-18:1) (s_3422) <=> 1-phosphatidyl-1D-myo-inositol 3,5-bisphosphate (1-18:0, 2-18:1) (s_3598) in the cytoplasm. 1-phosphatidyl-1D-myo-inositol 3,5-bisphosphate (1-18:0, 2-18:1) transport, vacuolar membrane-cell envelope, no gene assigned.
- 1-phosphatidyl-1D-myo-inositol 3,5-bisphosphate (1-18:1, 2-18:1) (s_3423) <=> 1-phosphatidyl-1D-myo-inositol 3,5-bisphosphate (1-18:1, 2-18:1) (s_3599) in the cytoplasm. 1-phosphatidyl-1D-myo-inositol 3,5-bisphosphate (1-18:1, 2-18:1) transport, vacuolar membrane-cell envelope, no gene assigned.